Pathway: Biosynthesis of nucleotide sugars - Streptococcus anginosus SA1
KEGG pathway sans01250
Organism: Streptococcus anginosus SA1 (Prokaryotes > Bacteria > Bacilli > Streptococcus)
Derived from the reference map by orthology, which does not show that the pathway is active here.
Class: Pathway map

UDP-MurNAc biosynthesis, Fru-6P => UDP-MurNAc (module M00995, complete in this genome):
1) D-Fructose 6-phosphate => D-Glucosamine 6-phosphate. L-Glutamine + D-Fructose 6-phosphate <=> L-Glutamate + D-Glucosamine 6-phosphate (R00768, EC 2.6.1.16). Catalysed by glutamine---fructose-6-phosphate transaminase (isomerizing): DK43_09090.
2) D-Glucosamine 6-phosphate => alpha-D-Glucosamine 1-phosphate. alpha-D-Glucosamine 1-phosphate <=> D-Glucosamine 6-phosphate (R02060, EC 5.4.2.10). Catalysed by phosphoglucosamine mutase: glmM (DK43_06535).
3) alpha-D-Glucosamine 1-phosphate => N-Acetyl-alpha-D-glucosamine 1-phosphate. Acetyl-CoA + alpha-D-Glucosamine 1-phosphate <=> CoA + N-Acetyl-alpha-D-glucosamine 1-phosphate (R05332, EC 2.3.1.157). Catalysed by bifunctional UDP-N-acetylglucosamine pyrophosphorylase / glucosamine-1-phosphate N-acetyltransferase: glmU (DK43_07525).
4) N-Acetyl-alpha-D-glucosamine 1-phosphate => UDP-N-acetyl-alpha-D-glucosamine. UTP + N-Acetyl-alpha-D-glucosamine 1-phosphate <=> Diphosphate + UDP-N-acetyl-alpha-D-glucosamine (R00416, EC 2.7.7.23). Catalysed by bifunctional UDP-N-acetylglucosamine pyrophosphorylase / glucosamine-1-phosphate N-acetyltransferase: glmU.
5) UDP-N-acetyl-alpha-D-glucosamine => UDP-N-acetyl-3-(1-carboxyvinyl)-D-glucosamine. Phosphoenolpyruvate + UDP-N-acetyl-alpha-D-glucosamine <=> UDP-N-acetyl-3-(1-carboxyvinyl)-D-glucosamine + Orthophosphate (R00660, EC 2.5.1.7). Catalysed by UDP-N-acetylglucosamine 1-carboxyvinyltransferase: DK43_05875, DK43_06965.
6) UDP-N-acetyl-3-(1-carboxyvinyl)-D-glucosamine => UDP-N-acetylmuramate. UDP-N-acetylmuramate + NAD+ <=> UDP-N-acetyl-3-(1-carboxyvinyl)-D-glucosamine + NADH + H+ (R03191, EC 1.3.1.98). Catalysed by UDP-N-acetylmuramate dehydrogenase: murB (DK43_06435). Alternatively: UDP-N-acetylmuramate + NADP+ <=> UDP-N-acetyl-3-(1-carboxyvinyl)-D-glucosamine + NADPH + H+ (R03192, EC 1.3.1.98). Catalysed by UDP-N-acetylmuramate dehydrogenase: murB.

dTDP-L-Rha biosynthesis, Glc-1P => dTDP-L-Rha (module M00793, complete in this genome):
1) D-Glucose 1-phosphate => dTDP-glucose. dTTP + D-Glucose 1-phosphate <=> Diphosphate + dTDP-glucose (R02328, EC 2.7.7.24). Catalysed by glucose-1-phosphate thymidylyltransferase: DK43_06880.
2) dTDP-glucose => dTDP-4-oxo-6-deoxy-D-glucose. dTDP-glucose <=> dTDP-4-oxo-6-deoxy-D-glucose + H2O (R06513, EC 4.2.1.46). Catalysed by dTDP-glucose 4,6-dehydratase: DK43_06870.
3) dTDP-4-oxo-6-deoxy-D-glucose <=> dTDP-4-dehydro-beta-L-rhamnose (R06514, EC 5.1.3.13). Catalysed by dTDP-4-dehydrorhamnose 3,5-epimerase: DK43_06875.
4) dTDP-4-dehydro-beta-L-rhamnose => dTDP-L-rhamnose. dTDP-L-rhamnose + NADP+ <=> dTDP-4-dehydro-beta-L-rhamnose + NADPH + H+ (R02777, EC 1.1.1.133). Catalysed by dTDP-4-dehydrorhamnose reductase: DK43_06835.

UDP-Glc biosynthesis, Glc => UDP-Glc (module M00549, complete in this genome):
1) alpha-D-Glucose => alpha-D-Glucose 6-phosphate. ATP + alpha-D-Glucose <=> ADP + alpha-D-Glucose 6-phosphate (R01786, EC 2.7.1.2). Catalysed by glucokinase: DK43_05065.
2) alpha-D-Glucose 6-phosphate => D-Glucose 1-phosphate. D-Glucose 1-phosphate <=> alpha-D-Glucose 6-phosphate (R00959, EC 5.4.2.2). Catalysed by phosphoglucomutase: DK43_04230, DK43_04605.
3) D-Glucose 1-phosphate => UDP-glucose. UTP + D-Glucose 1-phosphate <=> Diphosphate + UDP-glucose (R00289, EC 2.7.7.9). Catalysed by UTP--glucose-1-phosphate uridylyltransferase: DK43_01390.

UDP-Gal biosynthesis, Gal => UDP-Gal (module M00554, complete in this genome):
1) alpha-D-Galactose => alpha-D-Galactose 1-phosphate. ATP + alpha-D-Galactose <=> ADP + alpha-D-Galactose 1-phosphate (R01092, EC 2.7.1.6). Catalysed by galactokinase: DK43_04990.
2) alpha-D-Galactose 1-phosphate => UDP-alpha-D-galactose. UDP-glucose + alpha-D-Galactose 1-phosphate <=> D-Glucose 1-phosphate + UDP-alpha-D-galactose (R00955, EC 2.7.7.12). Catalysed by UDPglucose--hexose-1-phosphate uridylyltransferase: DK43_04995.

Further reactions:
- D-Fructose 6-phosphate <=> D-Mannose 6-phosphate. D-Mannose 6-phosphate <=> D-Fructose 6-phosphate (R00772, EC 5.3.1.8). Catalysed by mannose-6-phosphate isomerase: DK43_02290.
- UDP-glucose => UDP-glucuronate. UDP-glucose + H2O + 2 NAD+ <=> UDP-glucuronate + 2 NADH + 2 H+ (R00286, EC 1.1.1.22). Catalysed by UDPglucose 6-dehydrogenase: DK43_00860, DK43_04910.
- UDP-glucose <=> UDP-alpha-D-galactose (R00291, EC 5.1.3.2). Catalysed by UDP-glucose 4-epimerase: DK43_00170, DK43_06865.
- D-Glucose 1-phosphate => ADP-glucose. ATP + D-Glucose 1-phosphate <=> Diphosphate + ADP-glucose (R00948, EC 2.7.7.27). Catalysed by glucose-1-phosphate adenylyltransferase: DK43_07025, glgC (DK43_07030).
- alpha-D-Glucose 6-phosphate <=> D-Fructose 6-phosphate (R13199, EC 5.3.1.9). Catalysed by glucose-6-phosphate isomerase: pgi (DK43_01220).
- D-Fructose => D-Fructose 6-phosphate. ATP + D-Fructose <=> ADP + D-Fructose 6-phosphate (R00760, EC 2.7.1.4). Catalysed by fructokinase: DK43_02240.

Modules complete in this genome:
- UDP-Glc biosynthesis, Glc => UDP-Glc (M00549)
- UDP-Gal biosynthesis, Gal => UDP-Gal (M00554)
- dTDP-L-Rha biosynthesis, Glc-1P => dTDP-L-Rha (M00793)
- UDP-GlcNAc biosynthesis, prokaryotes, Fru-6P => UDP-GlcNAc (M00909)
- UDP-MurNAc biosynthesis, Fru-6P => UDP-MurNAc (M00995)
